One subsystem of 936153.3 (emmamglass/PATHGENN), a genome-scale metabolic model of Enterococcus faecalis 62: 21 reactions and 19 genes.
The model file names no subsystems; reactions are grouped by the subsystem or pathway that their identifiers have in BiGG, VMH, KEGG or MetaCyc, so a group may be only a fragment of its pathway.
Gene identifiers with a prefix, such as cej:GC089_05995, appear to be sequence matches in KEGG and can belong to other species.

1. R05614, EC 2.1.1.64
   S-Adenosyl-L-methionine + 2-Octaprenyl-3-methyl-5-hydroxy-6-methoxy-1,4-benzoquinone <=> S-Adenosyl-homocysteine + Ubiquinone-8 + 3 H+  (cytosol)
   Genes: cej:GC089_05995 or azo:azo2673 or hhf:E2K99_18810

2. S-Adenosyl-L-Methionine:3-(All-Trans-Octaprenyl)Benzene-1,2-Diol 2-O-Methyltransferase, EC 2.1.1.222
   2-Octaprenyl-6-hydroxyphenol + S-Adenosyl-L-methionine <=> 2-Octaprenyl-6-methoxyphenol + S-Adenosyl-homocysteine + H+  (cytosol)
   Genes: cej:GC089_05995 or azo:azo2673 or hhf:E2K99_18810

3. S-Adenosyl-L-Methionine:3-Polyprenylcatechol 1-O-Methyltransferase;, EC 2.1.1.-, 2.1.1.222
   3-Polyprenylcatechol + S-Adenosyl-L-methionine <=> 2-Polyprenyl-6-methoxyphenol + S-Adenosyl-homocysteine + H+  (cytosol)
   Genes: cej:GC089_05995 or azo:azo2673 or hhf:E2K99_18810

4. R08781, EC 2.1.1.114, 2.1.1.64
   2-Polyprenyl-3-methyl-5-hydroxy-6-methoxy-1,4-benzoquinone + S-Adenosyl-L-methionine <=> Q + S-Adenosyl-homocysteine  (cytosol)
   Genes: cej:GC089_05995 or azo:azo2673 or hhf:E2K99_18810

5. R08774, EC 2.1.1.201
   2-Polyprenyl-6-methoxy-1,4-benzoquinone + S-Adenosyl-L-methionine <=> 2-Polyprenyl-3-methyl-6-methoxy-1,4-benzoquinone + S-Adenosyl-homocysteine + H+  (cytosol)
   Genes: lga:LGAS_0051 or tmm:Tmari_1396

6. S-Adenosyl-L-Methione:Demethylmenaquinone Methyltransferase, EC 2.1.1.163
   S-Adenosyl-L-methionine + 2dmmq7 <=> mql7 + S-Adenosyl-homocysteine + H+  (cytosol)
   Genes: lga:LGAS_0051 or tmm:Tmari_1396

7. S-adenosyl-L-methione:demethylmenaquinol methyltransferase, EC 2.1.1.163
   Demethylmenaquinol + S-Adenosyl-L-methionine <=> Menaquinol + S-Adenosyl-homocysteine + H+  (cytosol)
   Genes: lga:LGAS_0051 or tmm:Tmari_1396

8. Nadh:Menaquinone Oxidoreductase, EC 1.6.5.2
   NADH + H+ + mql7 <=> NAD + Menaquinol  (cytosol)
   Genes: dgi:Desgi_2643

9. Tyrosine Transaminase, EC 2.6.1.1, 2.6.1.5, 2.6.1.57
   L-Tyrosine + 2-Oxoglutarate <=> p-hydroxyphenylpyruvate + L-Glutamate  (cytosol)
   Genes: pfu:PF0522 or cku:UL82_00420 or mdv:C5Q96_00430

10. rxn03397_c, EC 2.1.1.201
   2-Octaprenyl-6-methoxy-1,4-benzoquinone + S-Adenosyl-L-methionine => 2-Octaprenyl-3-methyl-6-methoxy-1,4-benzoquinone + S-Adenosyl-homocysteine + H+  (cytosol)
   Genes: lga:LGAS_0051 or tmm:Tmari_1396

11. RXN-2562, EC 2.1.1.95
   delta-Tocopherol + S-Adenosyl-L-methionine => beta-Tocopherol + S-Adenosyl-homocysteine + H+  (cytosol)
   Genes: mmt:Metme_4393

12. S-adenosyl-L-methionine:gamma-tocopherol 5-O-methyltransferase, EC 2.1.1.95
   gamma-Tocopherol + S-Adenosyl-L-methionine => Vitamin E + S-Adenosyl-homocysteine + H+  (cytosol)
   Genes: mmt:Metme_4393

13. Menf, EC 5.4.4.2, 5.4.99.6
   Chorismate <=> Isochorismate  (cytosol)
   Genes: efl:EF62_0766

14. Sephchc Synthase, EC 2.2.1.9
   2-Oxoglutarate + Isochorismate + H+ => CO2 + 2-Succinyl-5-enolpyruvyl-6-hydroxy-3-cyclohexene-1-carboxylate  (cytosol)
   Genes: efl:EF62_0767

15. 5-Enolpyruvoyl-6-Hydroxy-2-Succinylcyclohex-3-Ene-1-Carboxylate Pyruvate-Lyase [(1R,6R)-6-Hydroxy-2-Succinylcyclohexa-2,4-Diene-1-Carboxylate-Forming], EC 4.2.99.20
   2-Succinyl-5-enolpyruvyl-6-hydroxy-3-cyclohexene-1-carboxylate => SHCHC + Pyruvate  (cytosol)
   Genes: efl:EF62_0768

16. (1R,6R)-6-hydroxy-2-succinylcyclohexa-2,4-diene-1-carboxylate hydrolyase (2-succinylbenzoate-forming), EC 4.2.1.113
   SHCHC => H2O + Succinylbenzoate  (cytosol)
   Genes: efl:EF62_0769

17. O-Succinylbenzoate:CoA ligase (AMP-forming), EC 6.2.1.26
   Succinylbenzoate + ATP + CoA => Succinylbenzoyl-CoA + PPi + AMP + H+  (cytosol)
   Genes: efl:EF62_0765

18. Naphthoate Synthase, EC 4.1.3.36
   H+ + Succinylbenzoyl-CoA <=> H2O + 1,4-Dihydroxy-2-naphthoyl-CoA  (cytosol)
   Genes: efl:EF62_0764

19. 1,4-dihydroxy-2-naphthoyl-CoA hydrolase, EC 3.1.2.28
   1,4-Dihydroxy-2-naphthoyl-CoA + H2O => CoA + H+ + 1-4-Dihydroxy-2-naphthoate  (cytosol)
   Genes: efd:EFD32_0375

20. rxn04673, EC 2.5.1.-
   1-4-Dihydroxy-2-naphthoate + Phytyl diphosphate => Demethylphylloquinone + CO2 + PPi + 2 H+  (cytosol)
   Genes: efa:EF2056 or efl:EF62_0308

21. rxn04674, EC 2.1.1.163
   S-Adenosyl-L-methionine + Demethylphylloquinone => Vitamin K1 + S-Adenosyl-homocysteine + H+  (cytosol)
   Genes: lga:LGAS_0051 or tmm:Tmari_1396

Subsystem: Ubiquinone and other terpenoid-quinone biosynthesis